A KEGG organism pathway
Organism: Brucella abortus bv. 2 86/8/59 (Prokaryotes > Bacteria > Alphaproteobacteria > Brucella)
The steps and any description are KEGG's general ones. This genome's genes are matched to them by orthology.

Interactions and regulation (reference wiring, genes placed by orthology):
Key: -> activation, -| inhibition, => induced expression, =| repressed expression, --- binding, -+- dissociation, ..> indirect effect, -/- lost interaction, ... state change.
Orthophosphate is linked to DK55_348 [phoR] (relation type not given)
DK55_348 [phoR] -> phoB (phosphorylation)
phoB => phoA
DK55_387 [narL] => DK55_2851 [narG]; narH; narJ; narI
Potassium cation is linked to DK55_1497 [envZ] (relation type not given)
DK55_1497 [envZ] -> DK55_1496 [ompR] (phosphorylation)
glnD -> glnB
glnB -> DK55_1126 [glnL]
DK55_1126 [glnL] -> ntrC (phosphorylation)
ntrC => glnA/DK55_2457 [glnA]/DK55_2488 [glnA]
Nitrogen is linked to DK55_1126 [glnL] and DK55_1124 [ntrY] (relation type not given)
DK55_1124 [ntrY] -> DK55_1123 [ntrX] (phosphorylation)
DK55_2026 [chvG] -> DK55_2025 [chvI] (phosphorylation)
DK55_604 [divJ] -> pleD; divK (phosphorylation)
divK -> DK55_643 [pleC]
divK -| DK55_1044 [cckA] (indirect effect)
DK55_1044 [cckA] -> DK55_1564 [chpT] (phosphorylation)
DK55_1564 [chpT] -| DK55_3151 [cpdR] (phosphorylation)
DK55_1564 [chpT] -> ctrA (phosphorylation)
DK55_643 [pleC] -> pleD (phosphorylation)
pleD is linked to 3',5'-Cyclic diGMP (relation type not given)
regB -> regA (phosphorylation)
regA => cycA/DK55_60 [CYC]; petA; DK55_1515 [CYTB]; DK55_1514 [CYC1]; ccoN; ccoO; DK55_406 [ccoQ]; ccoP; DK55_2693 [cydA]; cydB; DK55_2691 [cydX]

Genes:
DK55_348: his Kinase A domain protein [K07636; EC 2.7.13.3]
phoB (DK55_2076): phosphate regulon transcriptional regulatory protein PhoB [K07657]
phoA (DK55_1200): alkaline phosphatase [K01077; EC 3.1.3.1]
DK55_2071: PBP superfamily domain protein [K02040]
DK55_1497: HAMP domain protein [K07638; EC 2.7.13.3]
DK55_1496: hypothetical protein [K07659]
DK55_1380: peptidase Do family protein [K04771; EC 3.4.21.107]
DK55_638: peptidase Do family protein [K04771; EC 3.4.21.107]
DK55_2407: efflux transporter, RND family, MFP subunit [K07799]
fliC (DK55_3054): flagellin [K02406]
motA (DK55_2125): flagellar motor stator protein MotA [K02556]
DK55_803: cytochrome oxidase assembly family protein [K02259; EC 1.17.99.9]
dnaA (DK55_24): chromosomal replication initiator protein DnaA [K02313]
DK55_2623: hypothetical protein [K14205; EC 2.3.2.3]
DK55_2026: HAMP domain protein [K14980; EC 2.7.13.3]
DK55_2025: response regulator [K14981]
DK55_2162: hpcH/HpaI aldolase/citrate lyase family protein [K01644; EC 4.1.3.34]
DK55_2346: hpcH/HpaI aldolase/citrate lyase family protein [K01644; EC 4.1.3.34]
DK55_387: bacterial regulatory s, luxR family protein [K07684]
DK55_2851: nitrate reductase, alpha subunit [K00370; EC 1.7.5.1, 1.7.99.-]
narH (DK55_2852): nitrate reductase, beta subunit [K00371; EC 1.7.5.1, 1.7.99.-]
narI (DK55_2854): respiratory nitrate reductase, gamma subunit [K00374; EC 1.7.5.1, 1.7.99.-]
narJ (DK55_2853): nitrate reductase molybdenum cofactor assembly chaperone [K00373]
glnD (DK55_161): protein-P-II uridylyltransferase [K00990; EC 2.7.7.59]
glnB (DK55_1011): nitrogen regulatory protein P-II [K04751]
DK55_1126: his Kinase A domain protein [K07708; EC 2.7.13.3]
ntrC (DK55_1125): nitrogen regulation protein NR [K07712]
glnA (DK55_1010): glutamine synthetase, type I [K01915; EC 6.3.1.2]
DK55_2457: glutamine synthetase, catalytic domain protein [K01915; EC 6.3.1.2]
DK55_2488: glutamine synthetase, catalytic domain protein [K01915; EC 6.3.1.2]
DK55_1124: sensory box protein [K13598; EC 2.7.13.3]
DK55_1123: bacterial regulatory , Fis family protein [K13599]
phbA (DK55_1726): acetyl-CoA acetyltransferase [K00626; EC 2.3.1.9]
DK55_2430: acetyl-CoA C-acetyltransferase family protein [K00626; EC 2.3.1.9]
DK55_2749: acetyl-CoA C-acetyltransferase family protein [K00626; EC 2.3.1.9]
rpoN (DK55_175): RNA polymerase sigma-54 factor [K03092]
DK55_643: sensory box protein [K07716; EC 2.7.13.3]
pleD (DK55_2598): response regulator [K02488; EC 2.7.7.65]
DK55_604: his Kinase A domain protein [K11357; EC 2.7.13.3]
divK (DK55_2597): response regulator [K11443]
DK55_1044: sensory box protein [K13587; EC 2.7.13.3]
DK55_1564: hypothetical protein [K13588]
ctrA (DK55_1565): response regulator [K13584]
DK55_3151: response regulator [K13589]
smoM (DK55_390): TRAP-T family sorbitol/mannitol transporter, periplasmic binding protein, SmoM [K11688]
DK55_388: tripartite ATP-independent periplasmic transporter, DctQ component family protein [K11689]
DK55_389: TRAP transporter, DctM subunit [K11690]
glsA (DK55_2816): glutaminase A [K01425; EC 3.5.1.2]
regB (DK55_151): sensor histidine kinase regB [K15011; EC 2.7.13.3]
regA (DK55_154): photosynthetic apparatus regulatory protein regA [K15012]
petA (DK55_1516): ubiquinol-cytochrome c reductase, iron-sulfur subunit [K00411; EC 7.1.1.8]
DK55_1515: hypothetical protein [K00412]
DK55_1514: cytochrome C1 family protein [K00413]
cycA (DK55_2166): D-serine/D-alanine/glycine transporter [K08738]
DK55_60: cytochrome c family protein [K08738]
ccoN (DK55_408): cytochrome c oxidase, cbb3-type, subunit I [K00404; EC 7.1.1.9]
ccoO (DK55_407): cytochrome c oxidase, cbb3-type, subunit II [K00405]
DK55_406: cbb3-type cytochrome oxidase component FixQ family protein [K00407]
ccoP (DK55_405): cytochrome c oxidase, cbb3-type, subunit III [K00406]
DK55_2693: bacterial Cytochrome Ubiquinol Oxidase family protein [K00425; EC 7.1.1.7]
cydB (DK55_2692): cytochrome d ubiquinol oxidase, subunit II [K00426; EC 7.1.1.7]
DK55_2691: cyd operon protein YbgT [K00424; EC 7.1.1.7]
DK55_2760: polysaccharide biosynthesis/export family protein [K01991]
DK55_800: polysaccharide biosynthesis/export family protein [K01991]
DK55_102: low molecular weight phosphotyrosine phosphatase family protein [K25307; EC 3.1.3.48]

This pathway is Two-component system - Brucella abortus bv. 2 86/8/59.
KEGG pathway babo02020
Class: Environmental Information Processing > Signal transduction
